model_updatedBiggDatabase (BioSystemsUM/bit-analysis): Reactions with no subsystem (part 2 of 5)
Organism: an organism or community that the file does not name
615 reactions and 311 genes.

117. 12mdhtACP c⇌h2o c+12mtt2eACP c (12M3HTHL__cytop)
   12mdhtACP c 12-methyl-3-hydroxy-tridecanoyl-ACP ⇌ 12mtt2eACP c 12-methyl-trans-tridec-2-enoyl-ACP + h2o c H2O H2O  (cytosol)
   Genes: WP_004089335

118. 3.0h2o c+h2s c+3.0nadp c⇌4.0h c+3.0nadph c+so3 c (SULR_1__cytop), EC 1.8.1.2
   3 nadp c Nicotinamide adenine dinucleotide phosphate + h2s c Hydrogen sulfide + 3 h2o c H2O H2O ⇌ 4 h c H+ + 3 nadph c Nicotinamide adenine dinucleotide phosphate - reduced + so3 c Sulfite  (cytosol)
   Genes: WP_004089012

119. h c+malACP c+ocACP c→3odecACP c+ACP c+co2 c (3OAS100__cytop), EC 2.3.1.86
   ocACP c Octanoyl-ACP (n-C8:0ACP) + h c H+ + malACP c Malonyl-[acyl-carrier protein] → co2 c CO2 CO2 + ACP c Acyl carrier protein + 3odecACP c 3-Oxodecanoyl-[acyl-carrier protein]  (cytosol)
   Genes: (WP_011097914 and WP_011098136) or WP_011097914 or WP_011098136

120. 3odecACP c+h c+nadph c⇌3hdecACP c+nadp c (3OAR100__cytop), EC 1.1.1.100, 2.3.1.86, 2.3.1.85
   h c H+ + nadph c Nicotinamide adenine dinucleotide phosphate - reduced + 3odecACP c 3-Oxodecanoyl-[acyl-carrier protein] ⇌ nadp c Nicotinamide adenine dinucleotide phosphate + 3hdecACP c (R)-3-Hydroxydecanoyl-[acyl-carrier protein]  (cytosol)
   Genes: WP_012382419 or WP_004083473 or WP_004089628 or WP_004089106 or WP_004085289

121. 3hdecACP c→h2o c+tdec2eACP c (3HAD100__cytop), EC 2.3.1.86, 2.3.1.85, 4.2.1.59, 4.2.1.58, 4.2.1.60, 4.2.1.61
   3hdecACP c (R)-3-Hydroxydecanoyl-[acyl-carrier protein] → tdec2eACP c Trans-Dec-2-enoyl-[acyl-carrier protein] + h2o c H2O H2O  (cytosol)
   Genes: WP_004089335

122. tdec2eACP c⇌cdec3eACP c (T2DECAI__cytop)
   tdec2eACP c Trans-Dec-2-enoyl-[acyl-carrier protein] ⇌ cdec3eACP c Cis-dec-3-enoyl-[acyl-carrier protein] (n-C10:1)  (cytosol)
   Genes: WP_004089335

123. cdec3eACP c+h c+malACP c→3ocddec5eACP c+ACP c+co2 c (3OAS121__cytop), EC 2.3.1.41
   h c H+ + malACP c Malonyl-[acyl-carrier protein] + cdec3eACP c Cis-dec-3-enoyl-[acyl-carrier protein] (n-C10:1) → co2 c CO2 CO2 + ACP c Acyl carrier protein + 3ocddec5eACP c 3-oxo-cis-dodec-5-enoyl-[acyl-carrier protein]  (cytosol)
   Genes: WP_004572837 or WP_011097914 or WP_011098136

124. 3ocddec5eACP c+h c+nadph c→3hcddec5eACP c+nadp c (3OAR121__cytop), EC 1.1.1.100
   h c H+ + nadph c Nicotinamide adenine dinucleotide phosphate - reduced + 3ocddec5eACP c 3-oxo-cis-dodec-5-enoyl-[acyl-carrier protein] → nadp c Nicotinamide adenine dinucleotide phosphate + 3hcddec5eACP c (R)-3-hydroxy-cis-dodec-5-enoyl-[acyl-carrier protein]  (cytosol)
   Genes: WP_012382419 or WP_004083473 or WP_004089628 or WP_004089106 or WP_004085289

125. 3hcddec5eACP c→h2o c+t3c5ddeceACP c (3HAD121__cytop), EC 4.2.1.61
   3hcddec5eACP c (R)-3-hydroxy-cis-dodec-5-enoyl-[acyl-carrier protein] → t3c5ddeceACP c Trans-3-cis-5-dodecenoyl-[acyl-carrier protein] + h2o c H2O H2O  (cytosol)
   Genes: WP_004089335

126. 3ooctdACP c+h c+nadph c⇌3hoctaACP c+nadp c (3OAR180__cytop), EC 1.1.1.100
   h c H+ + nadph c Nicotinamide adenine dinucleotide phosphate - reduced + 3ooctdACP c 3-Oxooctadecanoyl-[acyl-carrier protein] ⇌ 3hoctaACP c (R)-3-Hydroxyoctadecanoyl-[acyl-carrier protein] + nadp c Nicotinamide adenine dinucleotide phosphate  (cytosol)
   Genes: WP_012382419 or WP_004083473 or WP_004089628 or WP_004089106 or WP_004085289

127. 3hoctaACP c→h2o c+toctd2eACP c (3HAD180__cytop), EC 4.2.1.61
   3hoctaACP c (R)-3-Hydroxyoctadecanoyl-[acyl-carrier protein] → toctd2eACP c Trans-octadec-2-enoyl-[acyl-carrier protein] + h2o c H2O H2O  (cytosol)
   Genes: WP_004089335

128. nadp c+g6p B c→6pgl c+h c+nadph c (G6PBDH__cytop), EC 1.1.1.363, 1.1.1.49
   nadp c Nicotinamide adenine dinucleotide phosphate + g6p B c Beta D glucose 6 phosphate C6H11O9P → h c H+ + nadph c Nicotinamide adenine dinucleotide phosphate - reduced + 6pgl c 6-phospho-D-glucono-1,5-lactone  (cytosol)
   Genes: WP_004089298

129. h c+malACP c+4methexACP c→ACP c+co2 c+6m3oACP c (4MHEAMA__cytop)
   h c H+ + malACP c Malonyl-[acyl-carrier protein] + 4methexACP c 4-methyl-hexanoyl-ACP → 6m3oACP c 6-methyl-3-oxo-octanoyl-ACP + co2 c CO2 CO2 + ACP c Acyl carrier protein  (cytosol)
   Genes: WP_011097914 and WP_011098136

130. h c+nadph c+6m3oACP c⇌nadp c+6m3hoACP c (6M3OXO__cytop)
   6m3oACP c 6-methyl-3-oxo-octanoyl-ACP + h c H+ + nadph c Nicotinamide adenine dinucleotide phosphate - reduced ⇌ 6m3hoACP c 6-methyl-3-hydroxy-octanoyl-ACP + nadp c Nicotinamide adenine dinucleotide phosphate  (cytosol)
   Genes: WP_012382419 or WP_004083473 or WP_004089628 or WP_004089106 or WP_004085289

131. 6m3hoACP c⇌h2o c+6mto2eACP c (6M3HOAHL__cytop)
   6m3hoACP c 6-methyl-3-hydroxy-octanoyl-ACP ⇌ 6mto2eACP c 6-methyl-trans-oct-2-enoyl-ACP + h2o c H2O H2O  (cytosol)
   Genes: WP_004089335

132. h c+nadph c+4m3opACP c⇌nadp c+4m3hpAPC c (4M3OPAO__cytop)
   h c H+ + nadph c Nicotinamide adenine dinucleotide phosphate - reduced + 4m3opACP c 4-methyl-3-oxo-pentanoyl-ACP ⇌ nadp c Nicotinamide adenine dinucleotide phosphate + 4m3hpAPC c 4-methyl-3-hydroxy-pentanoyl-ACP  (cytosol)
   Genes: WP_012382419 or WP_004083473 or WP_004089628 or WP_004089106 or WP_004085289

133. 4m3hpAPC c⇌h2o c+4mtpACP c (4M3G3P__cytop)
   4m3hpAPC c 4-methyl-3-hydroxy-pentanoyl-ACP ⇌ 4mtpACP c 4-methyl-trans-pent-2-enoyl-ACP + h2o c H2O H2O  (cytosol)
   Genes: WP_004089335

134. 3oddecACP c+h c+nadph c⇌3hddecACP c+nadp c (3OAR120__cytop), EC 1.1.1.100, 2.3.1.86, 2.3.1.85
   h c H+ + nadph c Nicotinamide adenine dinucleotide phosphate - reduced + 3oddecACP c 3-Oxododecanoyl-[acyl-carrier protein] ⇌ nadp c Nicotinamide adenine dinucleotide phosphate + 3hddecACP c (R)-3-Hydroxydodecanoyl-[acyl-carrier protein]  (cytosol)
   Genes: WP_012382419 or WP_004083473 or WP_004089628 or WP_004089106 or WP_004085289

135. 3hddecACP c+nadp c⇌h c+nadph c+3oxddACP c (3OAR120_2__cytop)
   nadp c Nicotinamide adenine dinucleotide phosphate + 3hddecACP c (R)-3-Hydroxydodecanoyl-[acyl-carrier protein] ⇌ h c H+ + nadph c Nicotinamide adenine dinucleotide phosphate - reduced + 3oxddACP c 3-oxododecanoyl-acp  (cytosol)
   Genes: WP_012382419 or WP_004083473 or WP_004089628 or WP_004089106 or WP_004085289

136. h c+mqn8 c+nadph c→mql8 c+nadp c (NADPHQR3__cytop)
   h c H+ + nadph c Nicotinamide adenine dinucleotide phosphate - reduced + mqn8 c Menaquinone 8 → mql8 c Menaquinol 8 + nadp c Nicotinamide adenine dinucleotide phosphate  (cytosol)
   Genes: WP_004089979

137. nadp c+r3hbACP c⇌actACP c+h c+nadph c (3HOXTPP__cytop)
   nadp c Nicotinamide adenine dinucleotide phosphate + r3hbACP_c_R-3-Hydroxybutanoyl-acyl-carrier protein ⇌ actACP c Acetoacetyl-ACP + h c H+ + nadph c Nicotinamide adenine dinucleotide phosphate - reduced  (cytosol)
   Genes: WP_012382419 or WP_004083473 or WP_004089628 or WP_004089106 or WP_004085289

138. gmeACP c+h c+malACP c→ACP c+co2 c+opmeACP c (OPMEACPS__cytop)
   h c H+ + malACP c Malonyl-[acyl-carrier protein] + gmeACP c Glutaryl-[acyl-carrier protein] methyl ester → co2 c CO2 CO2 + ACP c Acyl carrier protein + opmeACP c 3-Oxo-pimeloyl-[acyl-carrier protein] methyl ester  (cytosol)
   Genes: WP_011098136

139. ACP c+accoa c⇌acACP c+coa c (ACOATA__cytop), EC 2.3.1.180, 2.3.1.179, 2.3.1.86, 2.3.1.85, 2.3.1.41, 2.3.1.38
   accoa c Acetyl-CoA + ACP c Acyl carrier protein ⇌ acACP c Acetyl-ACP + coa c Coenzyme A  (cytosol)
   Genes: (WP_011097914 and WP_011098136) or WP_011097914 or WP_011098136

140. coa c+adhlam c⇌accoa c+dhlam c (PDHbr__cytop), EC 2.3.1.12, 2.3.1.168
   adhlam c S-Acetyldihydrolipoamide + coa c Coenzyme A ⇌ accoa c Acetyl-CoA + dhlam_c_Dihydrolipoamide C8H17NOS2  (cytosol)
   Genes: WP_004087876 or WP_004088199

141. accoa c+gly c⇌2aobut c+coa c (GLYAT__cytop), EC 2.3.1.37, 2.3.1.29
   accoa c Acetyl-CoA + gly c Glycine ⇌ 2aobut c L-2-Amino-3-oxobutanoate + coa c Coenzyme A  (cytosol)
   Genes: WP_004090644

142. atp c+coa c+4.0h c+bz c→amp c+ppi c+benzcoa c (BCOALIG__cytop), EC 6.2.1.25
   4 h c H+ + bz c Benzoate + atp c ATP C10H12N5O13P3 + coa c Coenzyme A → amp c AMP C10H12N5O7P + ppi c Diphosphate + benzcoa c Benzoyl-CoA  (cytosol)
   Genes: WP_011097553 or WP_004088285

143. dhlam c+ibcoa c⇌coa c+2mpdhl c (AT_MBD2__cytop)
   dhlam_c_Dihydrolipoamide C8H17NOS2 + ibcoa c Isobutyryl-CoA ⇌ 2mpdhl c S-(2-Methylpropanoyl)-dihydrolipoamide + coa c Coenzyme A  (cytosol)
   Genes: WP_004087876

144. atp c+coa c+succ c⇌adp c+pi c+succoa c (SUCOAS__cytop), EC 6.2.1.5
   succ c Succinate + atp c ATP C10H12N5O13P3 + coa c Coenzyme A ⇌ pi c Phosphate + adp c ADP C10H12N5O10P2 + succoa c Succinyl-CoA  (cytosol)
   Genes: WP_004090371 and WP_004090370

145. g3p c+nad c+pi c→13dpg c+nadh c (GAPD_1__cytop)
   pi c Phosphate + g3p c Glyceraldehyde 3-phosphate + nad c Nicotinamide adenine dinucleotide → 13dpg c 3-Phospho-D-glyceroyl phosphate + nadh c Nicotinamide adenine dinucleotide - reduced  (cytosol)
   Genes: WP_004089784

146. 13dpg c+nadph c→g3p c+nadp c+pi c (GAPDy__cytop)
   13dpg c 3-Phospho-D-glyceroyl phosphate + nadph c Nicotinamide adenine dinucleotide phosphate - reduced → pi c Phosphate + nadp c Nicotinamide adenine dinucleotide phosphate + g3p c Glyceraldehyde 3-phosphate  (cytosol)
   Genes: WP_004089784

147. r5p c+xu5p D c⇌g3p c+s7p c (TKT1__cytop), EC 2.2.1.1
   r5p c Alpha-D-Ribose 5-phosphate + xu5p D c D-Xylulose 5-phosphate ⇌ g3p c Glyceraldehyde 3-phosphate + s7p c Sedoheptulose 7-phosphate  (cytosol)
   Genes: WP_004572864

148. dhap c⇌g3p c (TPI__cytop), EC 5.3.1.1
   dhap c Dihydroxyacetone phosphate ⇌ g3p c Glyceraldehyde 3-phosphate  (cytosol)
   Genes: WP_004087940

149. g3p c+nad c+pi c⇌13dpg c+h c+nadh c (GAPD__cytop), EC 1.2.1.59, 1.2.1.12
   pi c Phosphate + g3p c Glyceraldehyde 3-phosphate + nad c Nicotinamide adenine dinucleotide ⇌ 13dpg c 3-Phospho-D-glyceroyl phosphate + h c H+ + nadh c Nicotinamide adenine dinucleotide - reduced  (cytosol)
   Genes: WP_004089784

150. 3pg c+atp c⇌13dpg c+adp c (PGK__cytop), EC 2.7.2.3
   3pg c 3-Phospho-D-glycerate + atp c ATP C10H12N5O13P3 ⇌ 13dpg c 3-Phospho-D-glyceroyl phosphate + adp c ADP C10H12N5O10P2  (cytosol)
   Genes: WP_011098278

151. glyald c+h c+nadh c⇌glyc c+nad c (ALCD19__cytop), EC 1.1.1.72, 1.1.1.21
   h c H+ + nadh c Nicotinamide adenine dinucleotide - reduced + glyald c D-Glyceraldehyde ⇌ glyc c Glycerol + nad c Nicotinamide adenine dinucleotide  (cytosol)
   Genes: WP_004090054 or WP_004089790 or WP_004090975

152. atp c+glyc c→adp c+glyc3p c+h c (GLYK__cytop), EC 2.7.1.30
   glyc c Glycerol + atp c ATP C10H12N5O13P3 → adp c ADP C10H12N5O10P2 + h c H+ + glyc3p c Glycerol 3-phosphate  (cytosol)
   Genes: WP_004088276

153. cdpdddecg c+glyc3p c→cmp c+h c+pgp120 c (PGSA120__cytop), EC 2.7.8.5
   glyc3p c Glycerol 3-phosphate + cdpdddecg c CDP-1,2-didodecanoylglycerol → h c H+ + cmp c CMP C9H12N3O8P + pgp120 c Phosphatidylglycerophosphate (didodecanoyl, n-C12:0)  (cytosol)
   Genes: WP_004089556

154. h c+malACP c+14mhdACP c→ACP c+co2 c+16m3ohdACP c (14MHDAAD__cytop)
   h c H+ + malACP c Malonyl-[acyl-carrier protein] + 14mhdACP c 14-methyl-hexa-decanoyl-ACP → co2 c CO2 CO2 + ACP c Acyl carrier protein + 16m3ohdACP c 16-methyl-3-oxo-hexa-decanoyl-ACP  (cytosol)
   Genes: WP_011097914 and WP_011098136

155. h c+nadph c+16m3ohdACP c→nadp c+16m3hdACP c (16M3OHO__cytop)
   h c H+ + nadph c Nicotinamide adenine dinucleotide phosphate - reduced + 16m3ohdACP c 16-methyl-3-oxo-hexa-decanoyl-ACP → nadp c Nicotinamide adenine dinucleotide phosphate + 16m3hdACP c 16-methyl-3-hydroxy-hexa-decanoyl-ACP  (cytosol)
   Genes: WP_012382419 or WP_004083473 or WP_004089628 or WP_004089106 or WP_004085289

156. 16m3hdACP c→h2o c+16mthdeACP c (16M3HDEC__cytop)
   16m3hdACP c 16-methyl-3-hydroxy-hexa-decanoyl-ACP → 16mthdeACP c 16-methyl-trans-hexa-dec-2-enoyl-ACP + h2o c H2O H2O  (cytosol)
   Genes: WP_004089335

157. nadp c+2ppoh c⇌h c+nadph c+acetone c (ALCD20y__cytop), EC 1.1.1.80
   nadp c Nicotinamide adenine dinucleotide phosphate + 2ppoh c 2-Propanol ⇌ h c H+ + nadph c Nicotinamide adenine dinucleotide phosphate - reduced + acetone c Acetone  (cytosol)
   Genes: WP_004090054 or WP_004090975

158. h c+nadph c+3ovegACP c→nadp c+3hvegACP c (3OAR200__cytop)
   h c H+ + nadph c Nicotinamide adenine dinucleotide phosphate - reduced + 3ovegACP c 3-Oxo-veganoyl-ACP → nadp c Nicotinamide adenine dinucleotide phosphate + 3hvegACP c 3-Hydroxyveganoyl-ACP  (cytosol)
   Genes: WP_012382419 or WP_004083473 or WP_004089628 or WP_004089106 or WP_004085289

159. 3hvegACP c→h2o c+tvegeACP c (3HAD200__cytop)
   3hvegACP c 3-Hydroxyveganoyl-ACP → h2o c H2O H2O + tvegeACP c Trans-veg-2-enoyl-ACP  (cytosol)
   Genes: WP_004089335

160. 4pasp c+nadph c⇌aspsa c+nadp c+pi c (ASAD_1__cytop)
   4pasp c 4-Phospho-L-aspartate + nadph c Nicotinamide adenine dinucleotide phosphate - reduced ⇌ pi c Phosphate + nadp c Nicotinamide adenine dinucleotide phosphate + aspsa c L-Aspartate 4-semialdehyde  (cytosol)
   Genes: WP_004090657

161. aspsa c+nadp c+pi c⇌4pasp c+h c+nadph c (ASAD__cytop), EC 1.2.1.11
   pi c Phosphate + nadp c Nicotinamide adenine dinucleotide phosphate + aspsa c L-Aspartate 4-semialdehyde ⇌ 4pasp c 4-Phospho-L-aspartate + h c H+ + nadph c Nicotinamide adenine dinucleotide phosphate - reduced  (cytosol)
   Genes: WP_004090657

162. h c+nadph c+uaccg c→nadp c+uamr c (UAPGR__cytop), EC 1.3.1.98
   h c H+ + nadph c Nicotinamide adenine dinucleotide phosphate - reduced + uaccg c UDP-N-acetyl-3-O-(1-carboxyvinyl)-D-glucosamine → uamr c UDP-N-acetylmuramate + nadp c Nicotinamide adenine dinucleotide phosphate  (cytosol)
   Genes: WP_004084645

163. hg2 c+nadph c⇌h c+nadp c+hg0 c (HGR__cytop)
   nadph c Nicotinamide adenine dinucleotide phosphate - reduced + hg2 c Mercury charged 2 Hg ⇌ h c H+ + nadp c Nicotinamide adenine dinucleotide phosphate + hg0 c Mercury (uncharged)  (cytosol)
   Genes: WP_004088198 or WP_004087874

164. 2cpr5p c+h c→3ig3p c+co2 c+h2o c (IGPS__cytop), EC 4.1.1.48
   2cpr5p c 1-(2-Carboxyphenylamino)-1-deoxy-D-ribulose 5-phosphate + h c H+ → co2 c CO2 CO2 + 3ig3p c C'-(3-Indolyl)-glycerol 3-phosphate + h2o c H2O H2O  (cytosol)
   Genes: WP_004572975

165. 3ig3p c+ser L c→g3p c+h2o c+trp L c (TRPS1__cytop), EC 4.2.1.20
   ser L c L-Serine + 3ig3p c C'-(3-Indolyl)-glycerol 3-phosphate → g3p c Glyceraldehyde 3-phosphate + trp L c L-Tryptophan + h2o c H2O H2O  (cytosol)
   Genes: (WP_004083823 and WP_011097720) or WP_011097720

166. e4p c+xu5p D c⇌f6p c+g3p c (TKT2__cytop), EC 2.2.1.1
   xu5p D c D-Xylulose 5-phosphate + e4p c D-Erythrose 4-phosphate ⇌ g3p c Glyceraldehyde 3-phosphate + f6p c D-Fructose 6-phosphate  (cytosol)
   Genes: WP_004572864

167. f6p c+gln L c→gam6p c+glu L c (GF6PTA__cytop), EC 2.6.1.16
   f6p c D-Fructose 6-phosphate + gln L c L-Glutamine → gam6p c D-Glucosamine 6-phosphate + glu L c L-Glutamate  (cytosol)
   Genes: WP_004087594

168. gam1p c⇌gam6p c (PGAMT__cytop), EC 5.4.2.10
   gam1p c D-Glucosamine 1-phosphate ⇌ gam6p c D-Glucosamine 6-phosphate  (cytosol)
   Genes: WP_004089079 or WP_004572931 or WP_011097510

169. atp c+glu L c+trnaglu c→amp c+glutrna c+ppi c (GLUTRS__cytop), EC 6.1.1.17, 6.1.1.24
   trnaglu c TRNA (Glu) + glu L c L-Glutamate + atp c ATP C10H12N5O13P3 → amp c AMP C10H12N5O7P + ppi c Diphosphate + glutrna c L-Glutamyl-tRNA(Glu)  (cytosol)
   Genes: WP_004088131

170. glutrna c+h c+nadph c→glu1sa c+nadp c+trnaglu c (GLUTRR__cytop), EC 1.2.1.70
   h c H+ + nadph c Nicotinamide adenine dinucleotide phosphate - reduced + glutrna c L-Glutamyl-tRNA(Glu) → trnaglu c TRNA (Glu) + nadp c Nicotinamide adenine dinucleotide phosphate + glu1sa c L-Glutamate 1-semialdehyde  (cytosol)
   Genes: WP_004087400

171. glu1sa c⇌5aop c (G1SAT__cytop), EC 5.4.3.8
   glu1sa c L-Glutamate 1-semialdehyde ⇌ 5aop c 5-Amino-4-oxopentanoate  (cytosol)
   Genes: WP_004089531

172. 2.05aop c→h c+2.0h2o c+ppbng c (PPBNGS__cytop), EC 4.2.1.24
   2 5aop c 5-Amino-4-oxopentanoate → h c H+ + ppbng c Porphobilinogen + 2 h2o c H2O H2O  (cytosol)
   Genes: WP_004089540

173. h c+malACP c+12methedec c→ACP c+co2 c+14m3ohdACP c (MTDACP__cytop)
   h c H+ + malACP c Malonyl-[acyl-carrier protein] + 12methedec c 12methedecACP c → co2 c CO2 CO2 + ACP c Acyl carrier protein + 14m3ohdACP c 14-methyl-3-oxo-hexa-decanoyl-ACP  (cytosol)
   Genes: WP_011097914 and WP_011098136

174. ACP c+malcoa c⇌coa c+malACP c (MCOATA__cytop), EC 2.3.1.86, 2.3.1.85, 2.3.1.39
   ACP c Acyl carrier protein + malcoa c Malonyl CoA C24H33N7O19P3S ⇌ malACP c Malonyl-[acyl-carrier protein] + coa c Coenzyme A  (cytosol)
   Genes: WP_014607396

175. coa c+2mbdhl c⇌2mbcoa c+dhlam c (BKDC1__cytop)
   2mbdhl c S-(2-Methylbutanoyl)-dihydrolipoamide + coa c Coenzyme A ⇌ 2mbcoa c 2-Methylbutanoyl-CoA + dhlam_c_Dihydrolipoamide C8H17NOS2  (cytosol)
   Genes: WP_004087876

176. nad c+dhlam c→h c+nadh c+lpam c (PDHcr__cytop), EC 1.8.1.4
   dhlam_c_Dihydrolipoamide C8H17NOS2 + nad c Nicotinamide adenine dinucleotide → h c H+ + nadh c Nicotinamide adenine dinucleotide - reduced + lpam_c_Lipoamide C8H15NOS2  (cytosol)
   Genes: WP_004087874

177. h c+malACP c+10mdACP c→ACP c+co2 c+123oxtACP c (10MDOD__cytop)
   h c H+ + malACP c Malonyl-[acyl-carrier protein] + 10mdACP c 10-methyl-dodecanoyl-ACP → 123oxtACP c 12-methyl-3-oxo-tetra-decanoyl-ACP + co2 c CO2 CO2 + ACP c Acyl carrier protein  (cytosol)
   Genes: WP_011097914 and WP_011098136

178. dhor S c+h2o c⇌cbasp c+h c (DHORTS__cytop), EC 3.5.2.3
   dhor S c (S)-Dihydroorotate + h2o c H2O H2O ⇌ h c H+ + cbasp c N-Carbamoyl-L-aspartate  (cytosol)
   Genes: WP_004087904

179. nad c+btd RR c⇌h c+nadh c+actn R c (BTDD_RR__cytop), EC 1.1.1.4
   nad c Nicotinamide adenine dinucleotide + btd_RR_c_ R R 2 3 Butanediol C4H10O2 ⇌ actn R c R Acetoin C4H8O2 + h c H+ + nadh c Nicotinamide adenine dinucleotide - reduced  (cytosol)
   Genes: WP_012382419 or WP_004083473 or WP_004089106

180. h c+malACP c+myrsACP c→3opalmACP c+ACP c+co2 c (3OAS160__cytop), EC 2.3.1.86
   h c H+ + malACP c Malonyl-[acyl-carrier protein] + myrsACP c Myristoyl-ACP (n-C14:0ACP) → co2 c CO2 CO2 + 3opalmACP c 3-Oxohexadecanoyl-[acyl-carrier protein] + ACP c Acyl carrier protein  (cytosol)
   Genes: WP_004572837 or WP_011097914 or WP_011098136

181. 3opalmACP c+h c+nadph c⇌3hpalmACP c+nadp c (3OAR160__cytop), EC 1.1.1.100, 2.3.1.86, 2.3.1.85
   h c H+ + nadph c Nicotinamide adenine dinucleotide phosphate - reduced + 3opalmACP c 3-Oxohexadecanoyl-[acyl-carrier protein] ⇌ 3hpalmACP c R-3-hydroxypalmitoyl-[acyl-carrier protein] + nadp c Nicotinamide adenine dinucleotide phosphate  (cytosol)
   Genes: WP_012382419 or WP_004083473 or WP_004089628 or WP_004089106 or WP_004085289

182. 3hpalmACP c→h2o c+tpalm2eACP c (3HAD160__cytop), EC 2.3.1.86, 2.3.1.85, 4.2.1.59, 4.2.1.61
   3hpalmACP c R-3-hydroxypalmitoyl-[acyl-carrier protein] → h2o c H2O H2O + tpalm2eACP c Trans-Hexadec-2-enoyl-[acyl-carrier protein]  (cytosol)
   Genes: WP_004089335

183. 2ahbut c+h c+nadph c⇌23dhmp c+nadp c (KARA2__cytop), EC 1.1.1.86
   h c H+ + nadph c Nicotinamide adenine dinucleotide phosphate - reduced + 2ahbut c (S)-2-Aceto-2-hydroxybutanoate ⇌ 23dhmp c (R)-2,3-Dihydroxy-3-methylpentanoate + nadp c Nicotinamide adenine dinucleotide phosphate  (cytosol)
   Genes: WP_004572810

184. 23dhmp c→3mop c+h2o c (DHAD2__cytop), EC 4.2.1.9
   23dhmp c (R)-2,3-Dihydroxy-3-methylpentanoate → 3mop c (S)-3-Methyl-2-oxopentanoate + h2o c H2O H2O  (cytosol)
   Genes: WP_004087662 or WP_004089304

185. akg c+ile L c⇌3mop c+glu L c (ILETA__cytop), EC 2.6.1.42
   akg c 2-Oxoglutarate + ile L c L-Isoleucine ⇌ glu L c L-Glutamate + 3mop c (S)-3-Methyl-2-oxopentanoate  (cytosol)
   Genes: WP_011097801

186. akg c+trp L c⇌glu L c+indpyr c (TRPTA__cytop), EC 2.6.1.27
   akg c 2-Oxoglutarate + trp L c L-Tryptophan ⇌ indpyr c Indolepyruvate C11H8NO3 + glu L c L-Glutamate  (cytosol)
   Genes: WP_004088476 or WP_004090963

187. akg c+tyr L c⇌34hpp c+glu L c (TYRTA__cytop), EC 2.6.1.57, 2.6.1.5, 2.6.1.1, 2.6.1.9
   akg c 2-Oxoglutarate + tyr L c L-Tyrosine ⇌ glu L c L-Glutamate + 34hpp c 3-(4-Hydroxyphenyl)pyruvate  (cytosol)
   Genes: WP_004088476 or WP_004083408 or WP_004090963

188. glu L c+pser L c→pi c+nacg c (NACGS__cytop)
   pser L c O-Phospho-L-serine + glu L c L-Glutamate → pi c Phosphate + nacg c N-(1-amino-1-carboxy-2-ethyl)-glutamic acid  (cytosol)
   Genes: WP_004088146

189. 5mta c+pi c→ade c+5mdr1p c (MTAP__cytop), EC 2.4.2.28
   pi c Phosphate + 5mta c 5-Methylthioadenosine → ade c Adenine + 5mdr1p c 5-Methylthio-5-deoxy-D-ribose 1-phosphate  (cytosol)
   Genes: WP_004091032

190. 5mdr1p c⇌5mdru1p c (MTRI__cytop), EC 5.3.1.23
   5mdr1p c 5-Methylthio-5-deoxy-D-ribose 1-phosphate ⇌ 5mdru1p c 5-Methylthio-5-deoxy-D-ribulose 1-phosphate  (cytosol)
   Genes: WP_004090360

191. atp c+gly c+pram c⇌adp c+gar c+h c+pi c (PRAGSr__cytop), EC 6.3.4.13
   gly c Glycine + pram c 5-Phospho-beta-D-ribosylamine + atp c ATP C10H12N5O13P3 ⇌ pi c Phosphate + adp c ADP C10H12N5O10P2 + h c H+ + gar c N1-(5-Phospho-D-ribosyl)glycinamide  (cytosol)
   Genes: WP_004089504

192. 10fthf c+gar c⇌fgam c+h c+thf c (GARFT__cytop), EC 2.1.2.2
   gar c N1-(5-Phospho-D-ribosyl)glycinamide + 10fthf c 10-Formyltetrahydrofolate ⇌ h c H+ + thf c 5,6,7,8-Tetrahydrofolate + fgam c N2-Formyl-N1-(5-phospho-D-ribosyl)glycinamide  (cytosol)
   Genes: WP_004088715

193. h c+malACP c+isovACP c→ACP c+co2 c+5m3hhACP c (3METHMCAC__cytop)
   h c H+ + malACP c Malonyl-[acyl-carrier protein] + isovACP c Isovaleryl-ACP → co2 c CO2 CO2 + ACP c Acyl carrier protein + 5m3hhACP c 5-methyl-3-oxo-hexanoyl-ACP  (cytosol)
   Genes: WP_011097914 and WP_011098136

194. nad c+gcvHdhlip c⇌h c+nadh c+gcvhlipl c (GCCc_1__cytop)
   nad c Nicotinamide adenine dinucleotide + gcvHdhlip c Dihydrolipolprotein (gcvH) ⇌ h c H+ + nadh c Nicotinamide adenine dinucleotide - reduced + gcvhlipl c GcvH N6-(lipoyl)lysine  (cytosol)
   Genes: WP_004087179 and WP_004087874

195. h c+malACP c+glmeACP c→ACP c+co2 c+skpmeACP c (KPIMD__cytop)
   h c H+ + malACP c Malonyl-[acyl-carrier protein] + glmeACP c Glutaryl-ACP methyl ester → co2 c CO2 CO2 + ACP c Acyl carrier protein + skpmeACP c 3-Ketopimeloyl-ACP methyl ester  (cytosol)
   Genes: WP_011097914 and WP_011098136

196. h c+nadph c+skpmeACP c→nadp c+3hpmeACP c (KPIMR__cytop)
   h c H+ + nadph c Nicotinamide adenine dinucleotide phosphate - reduced + skpmeACP c 3-Ketopimeloyl-ACP methyl ester → 3hpmeACP c 3-Hydroxypimeloyl-ACP methyl ester + nadp c Nicotinamide adenine dinucleotide phosphate  (cytosol)
   Genes: WP_012382419 or WP_004083473 or WP_004089628 or WP_004089106 or WP_004085289

197. 3hpmeACP c→epmeACP c+h2o c (HPIMHL__cytop)
   3hpmeACP c 3-Hydroxypimeloyl-ACP methyl ester → h2o c H2O H2O + epmeACP c Enoylpimeloyl-[acyl-carrier protein] methyl ester  (cytosol)
   Genes: WP_004089335

198. h c+nadph c+14m3opACP c⇌nadp c+14m3hpACP c (14M3OP__cytop)
   h c H+ + nadph c Nicotinamide adenine dinucleotide phosphate - reduced + 14m3opACP c 14-methyl-3-oxo-pentadecanoyl-ACP ⇌ nadp c Nicotinamide adenine dinucleotide phosphate + 14m3hpACP c 14-methyl-3-hydroxy-pentadecanoyl-ACP  (cytosol)
   Genes: WP_012382419 or WP_004083473 or WP_004089628 or WP_004089106 or WP_004085289

199. 14m3hpACP c⇌h2o c+14mtp2eACP c (14M3HPAHL__cytop)
   14m3hpACP c 14-methyl-3-hydroxy-pentadecanoyl-ACP ⇌ 14mtp2eACP c 14-methyl-trans-pentadec-2-enoyl-ACP + h2o c H2O H2O  (cytosol)
   Genes: WP_004089335

200. 3omrsACP c+h c+nadph c⇌3hmrsACP c+nadp c (3OAR140__cytop), EC 1.1.1.100, 2.3.1.86, 2.3.1.85
   h c H+ + nadph c Nicotinamide adenine dinucleotide phosphate - reduced + 3omrsACP c 3-Oxotetradecanoyl-[acyl-carrier protein] ⇌ nadp c Nicotinamide adenine dinucleotide phosphate + 3hmrsACP c (R)-3-Hydroxytetradecanoyl-[acyl-carrier protein]  (cytosol)
   Genes: WP_012382419 or WP_004083473 or WP_004089628 or WP_004089106 or WP_004085289

201. 3hmrsACP c→h2o c+tmrs2eACP c (3HAD140__cytop), EC 2.3.1.86, 2.3.1.85, 4.2.1.59, 4.2.1.61
   3hmrsACP c (R)-3-Hydroxytetradecanoyl-[acyl-carrier protein] → h2o c H2O H2O + tmrs2eACP c Trans-Tetradec-2-enoyl-[acyl-carrier protein]  (cytosol)
   Genes: WP_004089335

202. 3hmrsACP c+u3hgn c→ACP c+h c+u23gn c (U23GAATN__cytop)
   3hmrsACP c (R)-3-Hydroxytetradecanoyl-[acyl-carrier protein] + u3hgn c UDP-3-N-(3-hydroxytetradecanoyl)-glucose-2,3-diamine → h c H+ + u23gn c UDP-2,3-bis(3-hydroxytetradecanoyl)glucosediamine + ACP c Acyl carrier protein  (cytosol)
   Genes: WP_004089333

203. aps c+trdrd c⇌amp c+2.0h c+so3 c+trdox c (APSR__cytop), EC 1.8.4.10
   aps c Adenosine 5'-phosphosulfate + trdrd c Reduced thioredoxin ⇌ amp c AMP C10H12N5O7P + 2 h c H+ + trdox c Oxidized thioredoxin + so3 c Sulfite  (cytosol)
   Genes: WP_004089016

204. 4.0h c+uppg1 c⇌4.0co2 c+cpppg1 c (UPPDC2__cytop), EC 4.1.1.37
   4 h c H+ + uppg1_c_Uroporphyrinogen I ⇌ cpppg1 c Coproporphyrinogen I + 4 co2 c CO2 CO2  (cytosol)
   Genes: WP_004090618

205. h c+nadph c+16m3opACP c→nadp c+16m3hpACP c (16M3OP__cytop)
   h c H+ + nadph c Nicotinamide adenine dinucleotide phosphate - reduced + 16m3opACP c 16-methyl-3-oxo-pentadecanoyl-ACP → 16m3hpACP c 16-methyl-3-hydroxy-pentadecanoyl-ACP + nadp c Nicotinamide adenine dinucleotide phosphate  (cytosol)
   Genes: WP_012382419 or WP_004083473 or WP_004089628 or WP_004089106 or WP_004085289

206. 16m3hpACP c→h2o c+16mtp2eACP c (16M3HPAHL__cytop)
   16m3hpACP c 16-methyl-3-hydroxy-pentadecanoyl-ACP → 16mtp2eACP c 16-methyl-trans-pentadec-2-enoyl-ACP NAD oxidoreductase A-specific + h2o c H2O H2O  (cytosol)
   Genes: WP_004089335

207. 3dhsk c+h c+nadph c⇌nadp c+skm c (SHK3Dr__cytop), EC 1.1.1.282, 1.1.1.25
   3dhsk c 3-Dehydroshikimate + h c H+ + nadph c Nicotinamide adenine dinucleotide phosphate - reduced ⇌ nadp c Nicotinamide adenine dinucleotide phosphate + skm c Shikimate  (cytosol)
   Genes: WP_004088679

208. dhf c+h c+nadph c⇌nadp c+thf c (DHFR__cytop), EC 1.5.1.3
   h c H+ + nadph c Nicotinamide adenine dinucleotide phosphate - reduced + dhf c 7,8-Dihydrofolate ⇌ nadp c Nicotinamide adenine dinucleotide phosphate + thf c 5,6,7,8-Tetrahydrofolate  (cytosol)
   Genes: WP_004091064

209. h c+nadph c+9m3odACP c⇌nadp c+9m3hdACP c (9M3OXPA__cytop)
   h c H+ + nadph c Nicotinamide adenine dinucleotide phosphate - reduced + 9m3odACP c 9-methyl-3-oxo-decanoyl-ACP ⇌ 9m3hdACP c 9-methyl-3-hydroxy-decanoyl-ACP + nadp c Nicotinamide adenine dinucleotide phosphate  (cytosol)
   Genes: WP_012382419 or WP_004083473 or WP_004089628 or WP_004089106 or WP_004085289

210. 9m3hdACP c⇌h2o c+9mtd2eACP c (9M3HDL__cytop)
   9m3hdACP c 9-methyl-3-hydroxy-decanoyl-ACP ⇌ 9mtd2eACP c 9-methyl-trans-dec-2-enoyl-ACP + h2o c H2O H2O  (cytosol)
   Genes: WP_004089335

211. nadp c+3hpaACP c⇌h c+nadph c+3oxhdACP c (3OAR160_2__cytop)
   3hpaACP c R-3-hydroxypalmitoyl-acyl-carrierprotein- + nadp c Nicotinamide adenine dinucleotide phosphate ⇌ h c H+ + nadph c Nicotinamide adenine dinucleotide phosphate - reduced + 3oxhdACP c 3-oxohexadecanoyl-acp  (cytosol)
   Genes: WP_012382419 or WP_004083473 or WP_004089628 or WP_004089106 or WP_004085289

212. accoa c+20.0h c+7.0malcoa c+14.0nadph c→7.0co2 c+8.0coa c+6.0h2o c+hdca c+14.0nadp c (KAS8__cytop), EC 2.3.1.85, 2.3.1.41
   accoa c Acetyl-CoA + 20 h c H+ + 14 nadph c Nicotinamide adenine dinucleotide phosphate - reduced + 7 malcoa c Malonyl CoA C24H33N7O19P3S → 7 co2 c CO2 CO2 + 14 nadp c Nicotinamide adenine dinucleotide phosphate + hdca c Hexadecanoate (n-C16:0) + 6 h2o c H2O H2O + 8 coa c Coenzyme A  (cytosol)
   Genes: WP_011097914 and WP_011098136

213. accoa c+hom L c⇌coa c+achms c (HSERTA__cytop), EC 2.3.1.31
   accoa c Acetyl-CoA + hom L c L-Homoserine ⇌ achms c O Acetyl L homoserine C6H11NO4 + coa c Coenzyme A  (cytosol)
   Genes: WP_004088494

214. 4hbz c+atp c+coa c→amp c+ppi c+4hbzcoa c (BCOALIG2__cytop), EC 6.2.1.27
   4hbz c 4-Hydroxybenzoate + atp c ATP C10H12N5O13P3 + coa c Coenzyme A → amp c AMP C10H12N5O7P + ppi c Diphosphate + 4hbzcoa c 4 hydroxybenoyl CoA C28H36N7O18P3S  (cytosol)
   Genes: WP_011097553 or WP_004088285

215. ala L c+h c+pmcoa c⇌8aonn c+co2 c+coa c (AOXSr__cytop), EC 2.3.1.47
   pmcoa c Pimeloyl-CoA + h c H+ + ala L c L-Alanine ⇌ 8aonn c 8-Amino-7-oxononanoate + co2 c CO2 CO2 + coa c Coenzyme A  (cytosol)
   Genes: WP_004090644

216. 8aonn c+amet c⇌amob c+dann c (AMAOTr__cytop), EC 2.6.1.62
   8aonn c 8-Amino-7-oxononanoate + amet c S-Adenosyl-L-methionine ⇌ dann c 7,8-Diaminononanoate + amob c S-Adenosyl-4-methylthio-2-oxobutanoate  (cytosol)
   Genes: WP_004089174 or WP_012382421

217. akg c+coa c+nad c→co2 c+nadh c+succoa c (AKGDH__cytop), EC 2.3.1.61, 1.2.4.2, 1.2.1.52, 1.8.1.4
   akg c 2-Oxoglutarate + nad c Nicotinamide adenine dinucleotide + coa c Coenzyme A → nadh c Nicotinamide adenine dinucleotide - reduced + co2 c CO2 CO2 + succoa c Succinyl-CoA  (cytosol)
   Genes: WP_004087876 and WP_011097772

218. dhap c+h c+nadh c→glyc3p c+nad c (G3PD1ir__cytop), EC 1.1.1.94, 1.1.1.8
   h c H+ + nadh c Nicotinamide adenine dinucleotide - reduced + dhap c Dihydroxyacetone phosphate → glyc3p c Glycerol 3-phosphate + nad c Nicotinamide adenine dinucleotide  (cytosol)
   Genes: WP_004572788

219. glyc3p c+cdpdag MRSA c→cmp c+h c+pgp MRSA c (PGSA_MRSA__cytop)
   glyc3p c Glycerol 3-phosphate + cdpdag MRSA c CDP-diacylglycerol → h c H+ + pgp MRSA c 1-(3-sn-phosphatidyl)-sn-glycerol 3-phosphate (MRSA) + cmp c CMP C9H12N3O8P  (cytosol)
   Genes: WP_004089556

220. butACP c+h c+malACP c→3ohexACP c+ACP c+co2 c (3OAS60__cytop), EC 2.3.1.86
   h c H+ + malACP c Malonyl-[acyl-carrier protein] + butACP c Butyryl-ACP (n-C4:0ACP) → 3ohexACP c 3-Oxohexanoyl-[acyl-carrier protein] + co2 c CO2 CO2 + ACP c Acyl carrier protein  (cytosol)
   Genes: (WP_011097914 and WP_011098136) or WP_011097914 or WP_011098136

221. 3ohexACP c+h c+nadph c⇌3hhexACP c+nadp c (3OAR60__cytop), EC 1.1.1.100, 2.3.1.86, 2.3.1.85
   3ohexACP c 3-Oxohexanoyl-[acyl-carrier protein] + h c H+ + nadph c Nicotinamide adenine dinucleotide phosphate - reduced ⇌ nadp c Nicotinamide adenine dinucleotide phosphate + 3hhexACP c (R)-3-Hydroxyhexanoyl-[acyl-carrier protein]  (cytosol)
   Genes: WP_012382419 or WP_004083473 or WP_004089628 or WP_004089106 or WP_004085289

222. 3hhexACP c→h2o c+thex2eACP c (3HAD60__cytop), EC 2.3.1.86, 2.3.1.85, 4.2.1.59, 4.2.1.58
   3hhexACP c (R)-3-Hydroxyhexanoyl-[acyl-carrier protein] → h2o c H2O H2O + thex2eACP c Trans-Hex-2-enoyl-[acyl-carrier protein]  (cytosol)
   Genes: WP_004089335

223. h c+nadph c+15m3ohdACP c⇌nadp c+15m3hdACP c (15M3OHAO__cytop)
   h c H+ + nadph c Nicotinamide adenine dinucleotide phosphate - reduced + 15m3ohdACP c 15-methyl-3-oxo-hexa-decanoyl-ACP ⇌ nadp c Nicotinamide adenine dinucleotide phosphate + 15m3hdACP c 15-methyl-3-hydroxy-hexa-decanoyl-ACP  (cytosol)
   Genes: WP_012382419 or WP_004083473 or WP_004089628 or WP_004089106 or WP_004085289

224. 15m3hdACP c→h2o c+15methexeACP c (15M3HEXDA__cytop)
   15m3hdACP c 15-methyl-3-hydroxy-hexa-decanoyl-ACP → 15methexeACP c 15-methyl-trans-hexa-dec-2-enoyl-ACP + h2o c H2O H2O  (cytosol)
   Genes: WP_004089335

225. h c+nadph c+10m3ouACP c⇌nadp c+10m3uACP c (10M3OUO__cytop)
   h c H+ + nadph c Nicotinamide adenine dinucleotide phosphate - reduced + 10m3ouACP c 10-methyl-3-oxo-undecanoyl-ACP ⇌ nadp c Nicotinamide adenine dinucleotide phosphate + 10m3uACP c 10-methyl-3-hydroxy-undecanoyl-ACP  (cytosol)
   Genes: WP_012382419 or WP_004083473 or WP_004089628 or WP_004089106 or WP_004085289

226. 10m3uACP c⇌h2o c+10mtu2eACP c (10M3HDHL__cytop)
   10m3uACP c 10-methyl-3-hydroxy-undecanoyl-ACP ⇌ h2o c H2O H2O + 10mtu2eACP c 10-methyl-trans-undec-2-enoyl-ACP  (cytosol)
   Genes: WP_004089335

227. etoh c+nadp c⇌acald c+h c+nadph c (ALCD2y__cytop), EC 1.1.1.71, 1.1.1.1, 1.1.1.2, 1.1.1.21, 1.1.1.184
   etoh c Ethanol + nadp c Nicotinamide adenine dinucleotide phosphate ⇌ acald c Acetaldehyde + h c H+ + nadph c Nicotinamide adenine dinucleotide phosphate - reduced  (cytosol)
   Genes: WP_004090054 or WP_004090975

228. acald c+h c+nadh c⇌etoh c+nad c (ALCD2ir__cytop), EC 1.1.1.71, 1.1.1.1
   acald c Acetaldehyde + h c H+ + nadh c Nicotinamide adenine dinucleotide - reduced ⇌ etoh c Ethanol + nad c Nicotinamide adenine dinucleotide  (cytosol)
   Genes: WP_004090054 or WP_004089790 or WP_004090975

229. nad c+r3mmal c→h c+nadh c+2m3osuc c (3MMD__cytop)
   r3mmal c D-erythro-3-Methylmalate + nad c Nicotinamide adenine dinucleotide → h c H+ + nadh c Nicotinamide adenine dinucleotide - reduced + 2m3osuc c 2-methyl-3-oxosuccinate  (cytosol)
   Genes: WP_004087529 or WP_011098088